Pentose phosphate pathway in Bacillus mycoides DSM 2048
Subsystem of AGORA 1.03 Bacillus mycoides DSM 2048, a genome-scale metabolic model of Bacillus mycoides DSM 2048. It holds 23 reactions and 29 genes.

reaction | equation | compartment | EC | gene rule | PMID
Deoxyribokinase | ATP + 2-deoxy-D-ribose => 2-deoxy-D-ribose 5-phosphate(2-) + ADP + H+ | cytosol | 2.7.1.15 | g.2087.peg.5690 | -
2-Deoxy-D-ribose-5-phosphate acetaldehyde-lyase | 2-deoxy-D-ribose 5-phosphate(2-) <=> acetaldehyde + Glyceraldehyde 3-phosphate | cytosol | - | g.2087.peg.1882 | -
Transaldolase | Glyceraldehyde 3-phosphate + Sedoheptulose 7-phosphate <=> D-Erythrose 4-phosphate + D-Fructose 6-phosphate | cytosol | 2.2.1.2 | 526997.3.peg.3577 or 526997.3.peg.700 | -
Sedoheptulose 1,7-bisphosphate D-glyceraldehyde-3-phosphate-lyase | Sedoheptulose 1,7-bisphosphate <=> Dihydroxyacetone phosphate + D-Erythrose 4-phosphate | cytosol | 4.1.2, 4.1.2.13 | g.2087.peg.5286 | -
Transketolase | D-Erythrose 4-phosphate + D-xylulose 5-phosphate(2-) <=> D-Fructose 6-phosphate + Glyceraldehyde 3-phosphate | cytosol | 2.2.1.1 | 526997.3.peg.3925 | -
Transketolase | alpha-D-Ribose 5-phosphate + D-xylulose 5-phosphate(2-) <=> Glyceraldehyde 3-phosphate + Sedoheptulose 7-phosphate | cytosol | 2.2.1.1 | 526997.3.peg.3925 | -
ATPSedoheptulose 7-phosphate 1-phosphotransferase | ATP + Sedoheptulose 7-phosphate => ADP + H+ + Sedoheptulose 1,7-bisphosphate | cytosol | 2.7.1, 2.7.1.11 | g.2087.peg.4854 or g.2087.peg.5747 | -
2-Deoxy-D-Ribose 1-Phosphate 1, 5-Phosphomutase Ec:5.4.2.7 | 2-Deoxy-D-ribose 1-phosphate <=> 2-deoxy-D-ribose 5-phosphate(2-) | cytosol | - | g.2087.peg.3580 or g.2087.peg.1730 | -
beta-D-Glucose-6-phosphateNADP+ 1-oxoreductase | beta-D-glucose 6-phosphate + NADP+ <=> 6-phospho-D-glucono-1,5-lactone + H+ + NADPH | cytosol | 1.1.1.363, 1.1.1.49 | 526997.3.peg.3579 | -
Glucose 6-Phosphate Dehydrogenase | D-Glucose 6-phosphate + NADP+ <=> 6-phospho-D-glucono-1,5-lactone + H+ + NADPH | cytosol | 1.1.1.363, 1.1.1.49 | 526997.3.peg.3579 | -
6-Phosphogluconolactonase | 6-phospho-D-glucono-1,5-lactone + H2O => 6-Phospho-D-gluconate + H+ | cytosol | 3.1.1.31 | 526997.3.peg.3575 or 526997.3.peg.4153 | -
Phosphogluconate Dehydrogenase | 6-Phospho-D-gluconate + NADP+ => CO2 + NADPH + D-ribulose 5-phosphate(2-) | cytosol | 1.1.1.351, 1.1.1.44 | 526997.3.peg.2515 or 526997.3.peg.3578 | -
Ribulose 5-Phosphate 3-Epimerase | D-ribulose 5-phosphate(2-) <=> D-xylulose 5-phosphate(2-) | cytosol | 5.1.3.1 | g.2087.peg.3068 or g.2087.peg.981 | -
Ribose-5-Phosphate Isomerase | alpha-D-Ribose 5-phosphate <=> D-ribulose 5-phosphate(2-) | cytosol | 5.3.1.6 | 526997.3.peg.3115 or 526997.3.peg.5542 | -
phosphogluconate dehydrogenase, NAD-dependent | 6-Phospho-D-gluconate + NAD+ => CO2 + NADH + D-ribulose 5-phosphate(2-) | cytosol | - | g.2087.peg.2039 or g.2087.peg.1777 | -
beta-D-Glucose:NAD+ 1-oxoreductase | beta D-glucose + NAD+ <=> Gluconolactone + H+ + NADH | cytosol | - | 526997.3.peg.4183 or 526997.3.peg.4998 | -
D-Glucono-1,5-lactone lactonohydrolase | Gluconolactone + H2O <=> D-gluconate + H+ | cytosol | - | 526997.3.peg.3169 or 526997.3.peg.3170 | -
gluconokinase | ATP + D-gluconate => 6-Phospho-D-gluconate + ADP + H+ | cytosol | 2.7.1.12 | (g.2087.peg.1466 or g.2087.peg.2959) or (g.2087.peg.1466 or g.2087.peg.2959) | -
beta-D-Glucose:NADP+ 1-oxoreductase | beta D-glucose + NADP+ <=> Gluconolactone + H+ + NADPH | cytosol | - | 526997.3.peg.4183 or 526997.3.peg.4998 | -
Phosphopentomutase | alpha-D-Ribose 1-phosphate <=> alpha-D-Ribose 5-phosphate | cytosol | 5.4.2, 5.4.2.2, 5.4.2.7 | g.2087.peg.3580 or g.2087.peg.1730 | -
Phosphoribosylpyrophosphate Synthetase | ATP + alpha-D-Ribose 5-phosphate <=> AMP + H+ + 5-Phospho-alpha-D-ribose 1-diphosphate | cytosol | 2.7.6.1 | g.2087.peg.467 | -
Ribokinase | ATP + D-ribose => ADP + H+ + alpha-D-Ribose 5-phosphate | cytosol | 2.7.1.15 | g.2087.peg.5690 | -
D-Ribulokinase | ATP + D-ribulose => ADP + H+ + D-ribulose 5-phosphate(2-) | cytosol | - | g.2087.peg.3192 | -

Genes: g.2087.peg.5690, g.2087.peg.1882, g.2087.peg.5286, 526997.3.peg.3169, 526997.3.peg.3170, 526997.3.peg.3579, 526997.3.peg.2515, 526997.3.peg.3578, g.2087.peg.2039, g.2087.peg.1777, g.2087.peg.1466, g.2087.peg.2959, 526997.3.peg.4183, 526997.3.peg.4998, g.2087.peg.4854, g.2087.peg.5747, 526997.3.peg.3575, 526997.3.peg.4153, g.2087.peg.3580, g.2087.peg.1730, g.2087.peg.467, g.2087.peg.3192, g.2087.peg.3068, g.2087.peg.981, 526997.3.peg.3115, 526997.3.peg.5542, 526997.3.peg.3577, 526997.3.peg.700, 526997.3.peg.3925